AGORA2 Escherichia coli KTE73: Miscellaneous
Organism: Escherichia coli KTE73
16 reactions and 31 genes.

- ADP + beta-L-Aldose 1-phosphate <=> ADP-aldose + phosphate in the cytosol. ADP:alpha-D-aldose-1-phosphate adenylyltransferase, encoded by WP_001090386.1.
- Amide + H2O <=> R total + Ammonium in the cytosol. Amide hydrolase, encoded by A1UI_RS17570 or WP_001301272.1.
- 2,3-bisphosphonato-D-glycerate(5-) + ATP + H+ <=> ADP + Cyclic 2,3-bisphospho-D-glycerate + phosphate in the cytosol. cyclic 2,3-diphosphoglycerate synthase, encoded by A1UI_RS01125 or WP_016242342.1.
- L-arginine + Glyceraldehyde 3-phosphate <=> H+ + L-N2-(2-Carboxyethyl)arginine + phosphate in the cytosol. D-Glyceraldehyde 3-phosphate phosphatase, encoded by A1UI_RS21440 or WP_000357259.1.
- CO2 + H2O <=> H+ + Bicarbonate in the cytosol. Carboxylic Acid Dissociation (EC 4.2.1.1), encoded by WP_000658652.1 or A1UI_RS14570 or WP_000651599.1 or A1UI_RS13005.
- Peptidylproline-(Omega=0) <=> Peptidylproline-(Omega=180) in the cytosol. Peptidylproline Cis-Trans-Isomerase (EC 5.2.1.8), encoded by WP_016241663.1.
- N-Substituted-Aminoacyl-tRNA + H2O => N-Substituted-Amino-Acid + tRNA in the cytosol. Aminoacyl-tRNA Aminoacylhydrolase (EC 3.1.1.29), encoded by A1UI_RS18225.
- Peptide-2-[3-Carboxy-3-(Methylammonio)Propyl]-L-Histidine + S-Adenosyl-L-homocysteine + H+ <=> Peptide-2-(3-Carboxy-3-Aminopropyl)-L-Histidine + S-Adenosyl-L-methionine in the cytosol. S-Adenosyl-L-Methionine:2- (3-Carboxy-3-Aminopropyl)-L-Histidine Methyltransferase (EC 2.1.1.98), encoded by WP_000068701.1.
- 2-Hydroxymethylnaphthalene + NAD+ <=> 2-Naphthaldehyde + H+ + NADH in the cytosol. alcohol:NAD+ oxidoreductase, encoded by A1UI_RS19400 or A1UI_RS07420 or A1UI_RS08430 or WP_000855625.1 or A1UI_RS17945 or A1UI_RS15755 or WP_007372189.1 or A1UI_RS13065.
- 1-Hydroxymethylnaphthalene + NAD+ <=> 1-Naphthaldehyde + H+ + NADH in the cytosol. alcohol:NAD+ oxidoreductase, encoded by A1UI_RS19400 or A1UI_RS07420 or A1UI_RS08430 or A1UI_RS17945 or WP_000855625.1 or WP_007372189.1 or A1UI_RS13065 or A1UI_RS15755.
- H2O + Phosphate monoester <=> H+ + alcohol + phosphate in the cytosol. Orthophosphoric-monoester phosphohydrolase (alkaline optimum), encoded by WP_000985541.1 or WP_000114293.1.
- NAD+ + Peptide diphthamide <=> H+ + Nicotinamide + Peptide N-(ADP-D-ribosyl)diphthamide in the cytosol. NAD+:peptide-diphthamide N-(ADP-D-ribosyl)transferase, encoded by WP_000477811.1 or A1UI_RS15340.
- Primary alcohol + NAD+ <=> Aldehyde + H+ + NADH in the cytosol. primary_alcohol:NAD+ oxidoreductase, encoded by A1UI_RS08430 or A1UI_RS07420 or A1UI_RS19400 or A1UI_RS15755 or WP_007372189.1 or A1UI_RS13065 or WP_000855625.1 or A1UI_RS17945.
- [Acetyl-CoA carboxylase] phosphate + H2O <=> [Acetyl-CoA carboxylase] + H+ + phosphate in the cytosol. [Acetyl-CoA carboxylase] phosphate phosphohydrolase, encoded by WP_000057871.1 or WP_000482901.1.
- Hydrogen peroxide + methanol => formaldehyde + 2 H2O in the cytosol. Peroxidase (Multiple Substrates) (EC 1.11.1.21, 1.11.1.6, 1.11.1.7), encoded by (A1UI_RS17640 or A1UI_RS05980) or (A1UI_RS17640 or WP_001326533.1).
- Secondary alcohol + NAD+ <=> H+ + Ketone + NADH in the cytosol. Secondary_alcohol:NAD+ oxidoreductase, encoded by A1UI_RS15755 or A1UI_RS13065 or WP_007372189.1 or WP_000855625.1 or A1UI_RS17945 or A1UI_RS07420 or A1UI_RS19400 or A1UI_RS08430.

Genes: WP_001090386.1, A1UI_RS17570, WP_001301272.1, A1UI_RS01125, WP_016242342.1, A1UI_RS21440, WP_000357259.1, WP_000658652.1, A1UI_RS14570, WP_000651599.1, A1UI_RS13005, WP_016241663.1, A1UI_RS18225, WP_000068701.1, A1UI_RS19400, A1UI_RS07420, A1UI_RS08430, WP_000855625.1, A1UI_RS17945, A1UI_RS15755, WP_007372189.1, A1UI_RS13065, WP_000985541.1, WP_000114293.1, WP_000477811.1, A1UI_RS15340, WP_000057871.1, WP_000482901.1, A1UI_RS17640, A1UI_RS05980, WP_001326533.1